Cardiolipin Biosynthesis CL(12:0/12:0/18:1(9Z)/26:1(9Z)) (SMP0005249, PW006047)

Organism: Saccharomyces cerevisiae
Category: Metabolic

Reactions and transport
1. Hydrogen Ion + Glycerone phosphate + NADPH => NADP + Glycerol 3-phosphate
2. (2E)-Hexadecenoyl-CoA + Glycerol 3-phosphate => Coenzyme A + 1-palmitoylglycerol 3-phosphate; catalyst: Glycerol-3-phosphate O-acyltransferase (GPT2, SCT1)
3. Palmityl-CoA + 1-palmitoylglycerol 3-phosphate => Coenzyme A + PA(12:0/12:0); catalyst: oleoyl-CoA: lysophosphatidate acyltransferase (LOA1, ALE1, TGL4, SLC1, TGL5)
4. Transport: PA(12:0/12:0) [Endoplasmic Reticulum] => PA(12:0/12:0) [Mitochondrial Outer Membrane]; transporter: ERMES COMPLEX (MMM1, MDM12, MDM10, MDM34)
5. Transport: PA(12:0/12:0) [Mitochondrial Outer Membrane] => PA(12:0/12:0) [Inner Membrane]; transporter: Ups1/Mdm35p heterodimer (UPS1, MDM35)
6. Cytidine triphosphate + Hydrogen Ion + PA(12:0/12:0) => CDP-DG(12:0/12:0) + Pyrophosphate; catalyst: Phosphatidate cytidylyltransferase (CDS1, TAM41); EC 2.7.7.41
7. CDP-DG(12:0/12:0) + Glycerol 3-phosphate => Cytidine monophosphate + PGP(12:0/12:0) + Hydrogen Ion; catalyst: CDP-diacylglycerol--glycerol-3-phosphate 3-phosphatidyltransferase (PGS1); EC 2.7.8.5
8. Water + PGP(12:0/12:0) => PG(12:0/12:0) + Phosphate; catalyst: Phosphatidylglycerophosphatase GEP4, mitochondrial (GEP4); EC 3.1.3.27
9. CDP-DG(18:1(9Z)/26:1(9Z)) + PG(12:0/12:0) => Cytidine monophosphate + CL(12:0/12:0/18:1(9Z)/26:1(9Z)) + Hydrogen Ion; catalyst: Cardiolipin synthase (CMP-forming) (CRD1); EC 2.7.8.41
10. CL(12:0/12:0/18:1(9Z)/26:1(9Z)) => CL(12:0/12:0/18:1(9Z)/26:1(9Z)) (the change is not specified)
11. CL(12:0/12:0/18:1(9Z)/26:1(9Z)) => 1-MLCL(0:0/12:0/12:0/18:1(9Z)); catalyst: lipase Cldp1 (CENPK1137D_3078)
12. 1-MLCL(0:0/12:0/12:0/18:1(9Z)) => 2-MLCL(12:0/12:0/18:1(9Z)/0:0)
13. 2-MLCL(12:0/12:0/18:1(9Z)/0:0) => 2-MLCL(12:0/12:0/18:1(9Z)/0:0) (the change is not specified)
14. 2-MLCL(12:0/12:0/18:1(9Z)/0:0) => CL(12:0/12:0/18:1(9Z)/26:1(9Z)); catalyst: transacylase Taz1p (CENPK1137D_1833)

Proteins
Glycerol-3-phosphate O-acyltransferase 2 (GPT2, P36148); Glycerol-3-phosphate O-acyltransferase 1 (SCT1, P32784); acyl-CoA:lyso-phospholipid acyltransferase (ALE1, Q08548); Probable 1-acyl-sn-glycerol-3-phosphate acyltransferase (SLC1, P33333); Lipase 4 (TGL4, P36165); Lysophosphatidic acid:oleoyl-CoA acyltransferase 1 (LOA1, Q06508); Lipase 5 (TGL5, Q12043); CDP-diacylglycerol--glycerol-3-phosphate 3-phosphatidyltransferase (PGS1, P25578); Phosphatidate cytidylyltransferase, mitochondrial (TAM41, P53230); Phosphatidylglycerophosphatase GEP4, mitochondrial (GEP4, P38812); Protein UPS1, mitochondrial (UPS1, Q05776); Mitochondrial distribution and morphology protein 34 (MDM34, P53083); Phosphatidate cytidylyltransferase (CDS1, P38221); Mitochondrial distribution and morphology protein 35 (MDM35, O60200); Maintenance of mitochondrial morphology protein 1 (MMM1, P41800); Mitochondrial distribution and morphology protein 10 (MDM10, P18409); Mitochondrial distribution and morphology protein 12 (MDM12, Q92328); Cardiolipin synthase (CMP-forming) (CRD1, Q07560); lipase Cldp1 (CENPK1137D_3078, N1P9W4); transacylase Taz1p (CENPK1137D_1833, N1NWI7)

Metabolites
(2E)-Hexadecenoyl-CoA; 1-MLCL(0:0/12:0/12:0/18:1(9Z)); 1-palmitoylglycerol 3-phosphate; 2-MLCL(12:0/12:0/18:1(9Z)/0:0); CDP-DG(12:0/12:0); CDP-DG(18:1(9Z)/26:1(9Z)); CL(12:0/12:0/18:1(9Z)/26:1(9Z)); Coenzyme A; Cytidine monophosphate; Cytidine triphosphate; Glycerol 3-phosphate; Glycerone phosphate; Hydrogen Ion; NADP; NADPH; PA(12:0/12:0); PG(12:0/12:0); PGP(12:0/12:0); Palmityl-CoA; Phosphate; Pyrophosphate; Water

Description
The biosynthesis of cardiolipin (CL) begins in the endoplasmic reticulum. Glycerone phosphate interacts with an NADPH resulting in the release of NADP and glycerol 3-phosphate. Glycerol 3-phosphate reacts with glycerol-3-phosphate O-acyltransferase resulting in the release of 1-acyl-sn-glycerol 3-phosphate (lysophosphatidic acid or LysoPA). The resulting compound reacts with an acyl-CoA via lysophosphatidate acyltransferase, resulting in the release of a phosphatidic acid (PA or 1,2-diacyl-sn-glycerol 3-phosphate). Phosphatidic acid is transported to the mitochondrial outer membrane. Once in, it gets transported into the mitochondrial inner membrane. The phosphatidic acid reacts with cytidine triphosphate through a phosphatidate cytidyltransferase resulting in the release of a CDP-diacylglycerol (CDP-DG). The resulting compound reacts with a glycerol 3-phosphate through a CDP-diacylglycerol-glycerol-3-phosphate 3-phosphatidyltransferase resulting in the release of cytidine monophosphate and phosphatidylglycerophosphate (PGP). PGP reacts with phosphatidylglycerophosphatase GEP4 resulting in the release of phosphatidylglycerol (PG). PG reacts with a CDP-DG through a cardiolipin synthase resulting in the release of CL and cytidine monophosphate. Cardiolipin remodelling begins with the removal of an acyl chain to form 1-monolysocardiolipin (1-MLCL) via the lipase Cld1p. This is followed by the enzyme Taz1p transferring an acyl chain from a phospholipid (e.g. phosphatidylcholine) to reform cardiolipin.